One subsystem of bin.57 (ParkinsonLab/Chicken_microbiome), a genome-scale metabolic model of an organism or community that the file does not name: 3 reactions and 3 genes.

1. propanoyl-CoA:phosphate propanoyltransferase, EC 2.3.1.222
   Phosphate + Propionyl-CoA ⇌ CoA + Propionyl phosphate  (cytosol)
   Genes: k141_127635_2147_3094

2. Propane-1,3-diol:NAD+ 1-oxidoreductase, EC 1.1.1.202
   H+ + NADH + Propanal ⇌ NAD + Optal  (cytosol)
   Genes: k141_247746_418_1557

3. ATP:branched-chain-fatty-acid 1-phosphotransferase, EC 2.7.2.7, 2.7.2.1, 2.7.2.15, 2.7.2.14
   ATP + H+ + Isobutyrate ⇌ ADP + 2-Methylpropionyl phosphate  (cytosol)
   Genes: k141_127635_3129_4325

Subsystem: (S)-propane-1,2-diol degradation